Organism: Roseburia inulinivorans DSM 16841
Category: Metabolite Pathway / Metabolic
Propagated by homology from SMP0000903

## Description
The degradation of galactose, also known as Leloir pathway, requires 3 main enzymes once Beta-D-galactose has been converted to galactose through an Aldose-1-epimerase. These are: galactokinase , galactose-1-phosphate uridylyltransferase and UDP-glucose 4-epimerase. Beta-D-galactose can be uptaken from the environment through a galactose proton symporter. It can also be produced by lactose degradation involving a lactose permease to uptake lactose from the environment and a beta-galactosidase to turn lactose into Beta-D-galactose. Galactose is degraded through the following process: Beta-D-galactose is introduced into the cytoplasm through a galactose proton symporter, or it can be synthesized from an alpha lactose that is introduced into the cytoplasm through a lactose permease. Alpha lactose interacts with water through a beta-galactosidase resulting in a beta-D-glucose and beta-D-galactose. Beta-D-galactose is isomerized into D-galactose. D-Galactose undergoes phosphorylation through a galactokinase, hence producing galactose 1 phosphate. On the other side of the pathway, a gluose-1-phosphate (product of the interaction of alpha-D-glucose 6-phosphate with a phosphoglucomutase resulting in a alpha-D-glucose-1-phosphate, an isomer of Glucose 1-phosphate, or an isomer of Beta-D-glucose 1-phosphate) interacts with UTP and a hydrogen ion in order to produce a uridine diphosphate glucose. This is followed by the interaction of galactose-1-phosphate with an established amount of uridine diphosphate glucose through a galactose-1-phosphate uridylyltransferase, which in turn output a glucose-1-phosphate and a uridine diphosphate galactose. The glucose -1-phosphate is transformed into a uridine diphosphate glucose through UTP--glucose-1-phosphate uridylyltransferase. The product, uridine diphosphate glucose, can undergo a reversible reaction in which it can be turned into uridine diphosphategalactose through an UDP-glucose 4-epimerase, and so the cycle can keep going as long as more lactose or galactose is imported into the cell.

Pathway: Galactose Degradation/Leloir Pathway (SMP0440910)